iYO844 (lolmomarchal/BMI_206_project): Nucleotides and nucleic acids
Organism: an organism or community that the file does not name
123 reactions and 68 genes.

1. 2 3 cyclic nucleotide 2 phosphodiesterase 2 3 cyclc AMP, EC 3.1.4.16
   2',3'-cyclic AMP(1-) + H2O <-> 3'-AMP(2-) + hydron  (cytosol)
   Genes: BG12930
   Rhea 27886

2. 3 nucleotidase 3 AMP, EC 3.1.3.6
   3'-AMP(2-) + H2O <-> adenosine + phosphate  (cytosol)
   Genes: BG12930
   Rhea 27898

3. adenosine kinase, EC 2.7.1.20
   adenosine + ATP(4-) -> ADP(3-) + adenosine 5'-monophosphate(2-) + hydron  (cytosol)
   Genes: BG10078
   Rhea 20824

4. adenylate kinase, EC 2.7.4.3
   adenosine 5'-monophosphate(2-) + ATP(4-) <-> 2 ADP(3-)  (cytosol)
   Genes: BG10446
   Rhea 12973

5. adenylate kinase (Inorganic triphosphate), EC 2.7.4.3
   adenosine 5'-monophosphate(2-) + triphosphate(4-) <-> ADP(3-) + diphosphate(3-)  (cytosol)
   Genes: BG10446

6. cytidylate kinase (CMP), EC 2.7.4.14
   ATP(4-) + cytidine 5'-monophosphate(2-) <-> ADP(3-) + CDP(3-)  (cytosol)
   Genes: BG11004
   Rhea 11600

7. cytidylate kinase (dCMP), EC 2.7.4.14
   ATP(4-) + 2'-deoxycytosine 5'-monophosphate(2-) <-> ADP(3-) + dCDP(3-)  (cytosol)
   Genes: BG11004
   Rhea 25094

8. deoxyadenylate kinase, EC 2.7.4.11
   ATP(4-) + 2'-deoxyadenosine 5'-monophosphate(2-) <-> ADP(3-) + dADP(3-)  (cytosol)
   Genes: BG10446
   Rhea 23100

9. deoxyguanylate kinase (dGMP:ATP), EC 2.7.4.12, 2.7.4.13, 2.7.4.8
   ATP(4-) + 2'-deoxyguanosine 5'-monophosphate(2-) <-> ADP(3-) + dGDP(3-)  (cytosol)
   Genes: BG13386
   Rhea 12697

10. dTMP kinase, EC 2.7.4.9
   ATP(4-) + dTMP(2-) <-> ADP(3-) + dTDP(3-)  (cytosol)
   Genes: BG10092
   Rhea 13517

11. guanylate kinase (GMP:ATP), EC 2.7.4.8
   ATP(4-) + guanosine 5'-monophosphate(2-) <-> ADP(3-) + GDP(3-)  (cytosol)
   Genes: BG13386
   Rhea 20780

12. nucleoside-diphosphate kinase (ATP:GDP), EC 2.7.4.6
   ATP(4-) + GDP(3-) <-> ADP(3-) + GTP(4-)  (cytosol)
   Genes: BG10282
   Rhea 27686

13. nucleoside-diphosphate kinase (ATP:UDP), EC 2.7.4.6
   ATP(4-) + UDP(3-) <-> ADP(3-) + UTP(4-)  (cytosol)
   Genes: BG10282
   Rhea 25098

14. nucleoside-diphosphate kinase (ATP:CDP), EC 2.7.4.6
   ATP(4-) + CDP(3-) <-> ADP(3-) + CTP(4-)  (cytosol)
   Genes: BG10282
   Rhea 25237

15. nucleoside-diphosphate kinase (ATP:dTDP), EC 2.7.4.6
   ATP(4-) + dTDP(3-) <-> ADP(3-) + dTTP(4-)  (cytosol)
   Genes: BG10282
   Rhea 27682

16. nucleoside-diphosphate kinase (ATP:dGDP), EC 2.7.4.6
   ATP(4-) + dGDP(3-) <-> ADP(3-) + dGTP(4-)  (cytosol)
   Genes: BG10282
   Rhea 27690

17. nucleoside-diphosphate kinase (ATP:dUDP), EC 2.7.4.6
   ATP(4-) + dUDP(3-) <-> ADP(3-) + dUTP(4-)  (cytosol)
   Genes: BG10282
   Rhea 28582

18. nucleoside-diphosphate kinase (ATP:dCDP), EC 2.7.4.6
   ATP(4-) + dCDP(3-) <-> ADP(3-) + dCTP(4-)  (cytosol)
   Genes: BG10282
   Rhea 27678

19. nucleoside-diphosphate kinase (ATP:dADP), EC 2.7.4.6
   ATP(4-) + dADP(3-) <-> ADP(3-) + dATP(4-)  (cytosol)
   Genes: BG10282
   Rhea 27674

20. nucleoside-diphosphate kinase (ATP:IDP), EC 2.7.4.6
   ATP(4-) + IDP(3-) <-> ADP(3-) + ITP(4-)  (cytosol)
   Genes: BG10282
   Rhea 30347

21. phosphoribosylaminoimidazolesuccinocarboxamide synthase, EC 6.3.2.6
   5-amino-1-(5-phosphonato-D-ribosyl)imidazole-4-carboxylate + L-aspartate(1-) + ATP(4-) <-> SAICAR(4-) + ADP(3-) + hydron + phosphate  (cytosol)
   Genes: BG10703
   Rhea 22628

22. adenylosuccinate lyase, EC 4.3.2.2
   SAICAR(4-) <-> 5-amino-1-(5-phospho-D-ribosyl)imidazole-4-carboxamide(2-) + fumarate(2-)  (cytosol)
   Genes: BG10702
   Rhea 23920

23. phosphoribosylaminoimidazolecarboxamide formyltransferase, EC 2.1.2.3
   (6R)-10-formyltetrahydrofolate(2-) + 5-amino-1-(5-phospho-D-ribosyl)imidazole-4-carboxamide(2-) <-> 5-formamido-1-(5-phospho-D-ribosyl)imidazole-4-carboxamide(2-) + (6S)-5,6,7,8-tetrahydrofolate(2-)  (cytosol)
   Genes: BG10710
   Rhea 22192

24. IMP cyclohydrolase, EC 3.5.4.10
   5-formamido-1-(5-phospho-D-ribosyl)imidazole-4-carboxamide(2-) -> H2O + IMP(2-)  (cytosol)
   Genes: BG10710
   Rhea 18445

25. adenylosuccinate synthase, EC 6.3.4.4
   L-aspartate(1-) + GTP(4-) + IMP(2-) -> N(6)-(1,2-dicarboxylatoethyl)-AMP(4-) + GDP(3-) + 2 hydron + phosphate  (cytosol)
   Genes: BG10002
   Rhea 15753

26. adenylsuccinate lyase, EC 4.3.2.2
   N(6)-(1,2-dicarboxylatoethyl)-AMP(4-) <-> adenosine 5'-monophosphate(2-) + fumarate(2-)  (cytosol)
   Genes: BG10702
   Rhea 16853

27. 5'-nucleotidase (AMP), EC 3.1.3.5
   adenosine 5'-monophosphate(2-) + H2O -> adenosine + phosphate  (cytosol)
   Genes: BG12930
   Rhea 29375

28. purine-nucleoside phosphorylase (Adenosine), EC 2.4.2.1
   adenosine + phosphate <-> adenine + alpha-D-ribose 1-phosphate(2-)  (cytosol)
   Genes: BG11330 or BG12581
   Rhea 27642

29. adenine deaminase, EC 3.5.4.2
   adenine + hydron + H2O -> hypoxanthine + ammonium  (cytosol)
   Genes: BG11044
   Rhea 23688

30. hypoxanthine phosphoribosyltransferase (Hypoxanthine), EC 2.4.2.8
   hypoxanthine + 5-O-phosphonato-alpha-D-ribofuranosyl diphosphate(5-) <-> IMP(2-) + diphosphate(3-)  (cytosol)
   Genes: BG10131
   Rhea 17973

31. IMP dehydrogenase, EC 1.1.1.205
   H2O + IMP(2-) + NAD(1-) -> hydron + NADH(2-) + 5'-xanthylate(2-)  (cytosol)
   Genes: BG10073
   Rhea 11708

32. 2 3 cyclic nucleotide 2 phosphodiesterase 2 3 cyclic UMP, EC 3.1.4.16
   2',3'-cyclic UMP(1-) + H2O <-> 3'-UMP(2-) + hydron  (cytosol)
   Genes: BG12930
   Rhea 27878

33. 3 nucleotidase 3 UMP, EC 3.1.3.6
   3'-UMP(2-) + H2O <-> phosphate + uridine  (cytosol)
   Genes: BG12930
   Rhea 27890

34. pyrimidine-nucleoside phosphorylase (uracil), EC 2.4.2.2
   phosphate + uridine <-> alpha-D-ribose 1-phosphate(2-) + uracil  (cytosol)
   Genes: BG10985
   Rhea 24388

35. phosphopentomutase, EC 5.4.2.7
   alpha-D-ribose 1-phosphate(2-) <-> D-ribofuranose 5-phosphate(2-)  (cytosol)
   Genes: BG11331
   Rhea 18793

36. phosphoribosylpyrophosphate synthetase, EC 2.7.6.1
   ATP(4-) + D-ribofuranose 5-phosphate(2-) <-> adenosine 5'-monophosphate(2-) + hydron + 5-O-phosphonato-alpha-D-ribofuranosyl diphosphate(5-)  (cytosol)
   Genes: BG10114
   Rhea 15609

37. 2 3 cyclic nucleotide 2 phosphodiesterase 2 3 cyclic CMP, EC 3.1.4.16
   2',3'-cyclic CMP(1-) + H2O <-> 3'-CMP(2-) + hydron  (cytosol)
   Genes: BG12930
   Rhea 27882

38. 3 nucleotidase 3 cMP, EC 3.1.3.6
   3'-CMP(2-) + H2O <-> cytidine + phosphate  (cytosol)
   Genes: BG12930
   Rhea 27894

39. cytidine deaminase, EC 3.5.4.5
   cytidine + hydron + H2O -> ammonium + uridine  (cytosol)
   Genes: BG10477
   Rhea 16069

40. uridine kinase (ATP:Uridine), EC 2.7.1.48
   ATP(4-) + uridine -> ADP(3-) + hydron + uridine 5'-monophosphate(2-)  (cytosol)
   Genes: BG12696
   Rhea 16825

41. ribonucleoside diphosphate reductase ADP, EC 1.17.4.1
   ADP(3-) + Reduced thioredoxin -> dADP(3-) + H2O + Oxidized thioredoxin  (cytosol)
   Genes: BG11404 and BG11405 and BG11426

42. guanylate kinase GMPdATP, EC 2.7.4.8
   dATP(4-) + guanosine 5'-monophosphate(2-) <-> dADP(3-) + GDP(3-)  (cytosol)
   Genes: BG13386

43. ribonucleoside diphosphate reductase GDP, EC 1.17.4.1
   GDP(3-) + Reduced thioredoxin -> dGDP(3-) + H2O + Oxidized thioredoxin  (cytosol)
   Genes: BG11404 and BG11405 and BG11426

44. uridylate kinase (dUMP), EC 2.7.4.4
   ATP(4-) + dUMP(2-) <-> ADP(3-) + dUDP(3-)  (cytosol)
   Genes: BG10092
   Rhea 30655

45. 2 3 cyclic nucleotide 2 phosphodiesterase 2 3 cyclic GMP, EC 3.1.4.16
   2',3'-cyclic GMP(1-) + H2O <-> guanosine 3'-monophosphate(2-) + hydron  (cytosol)
   Genes: BG12930
   Rhea 27858

46. 3 nucleotidase guanosine 3 phosphate, EC 3.1.3.6
   guanosine 3'-monophosphate(2-) + H2O <-> guanosine + phosphate  (cytosol)
   Genes: BG12930
   Rhea 27862

47. purine-nucleoside phosphorylase (Guanosine), EC 2.4.2.1
   guanosine + phosphate <-> guanine + alpha-D-ribose 1-phosphate(2-)  (cytosol)
   Genes: BG11330 or BG12581
   Rhea 13233

48. guanine deaminase, EC 3.5.4.3
   guanine + hydron + H2O -> ammonium + 7H-xanthine  (cytosol)
   Genes: BG13240

49. purine-nucleoside phosphorylase (Xanthosine), EC 2.4.2.1
   phosphate + xanthosine <-> alpha-D-ribose 1-phosphate(2-) + 7H-xanthine  (cytosol)
   Genes: BG11330 or BG12581

50. purine-nucleoside phosphorylase (Inosine), EC 2.4.2.1
   inosine + phosphate <-> hypoxanthine + alpha-D-ribose 1-phosphate(2-)  (cytosol)
   Genes: BG11330 or BG12581
   Rhea 27646

51. purine-nucleoside phosphorylase (Deoxyinosine), EC 2.4.2.1
   2'-deoxyinosine + phosphate <-> 2-deoxy-alpha-D-ribose 1-phosphate(2-) + hypoxanthine  (cytosol)
   Genes: BG12581 or BG11330
   Rhea 27750

52. deoxyuridine phosphorylase, EC 2.4.2.2
   2'-deoxyuridine + phosphate <-> 2-deoxy-alpha-D-ribose 1-phosphate(2-) + uracil  (cytosol)
   Genes: BG10985
   Rhea 22824

53. phosphopentomutase 2 (deoxyribose), EC 5.4.2.7
   2-deoxy-alpha-D-ribose 1-phosphate(2-) <-> 2-deoxy-D-ribofuranose 5-phosphate(2-)  (cytosol)
   Genes: BG11331
   Rhea 27658

54. deoxyribose-phosphate aldolase, EC 4.1.2.4
   2-deoxy-D-ribofuranose 5-phosphate(2-) <-> acetaldehyde + glyceraldehyde 3-phosphate(2-)  (cytosol)
   Genes: BG10983

55. purine-nucleoside phosphorylase (Deoxyadenosine), EC 2.4.2.1
   2'-deoxyadenosine + phosphate <-> 2-deoxy-alpha-D-ribose 1-phosphate(2-) + adenine  (cytosol)
   Genes: BG12581 or BG11330
   Rhea 27742

56. purine-nucleoside phosphorylase (Deoxyguanosine), EC 2.4.2.1
   2'-deoxyguanosine + phosphate <-> 2-deoxy-alpha-D-ribose 1-phosphate(2-) + guanine  (cytosol)
   Genes: BG12581 or BG11330
   Rhea 27738

57. thymidine phosphorylase, EC 2.4.2.4
   phosphate + thymidine <-> 2-deoxy-alpha-D-ribose 1-phosphate(2-) + thymine  (cytosol)
   Genes: BG10985
   Rhea 16037

58. 5-Methylcytosine aminohydrolase, EC 3.5.4.1
   5-methylcytosine + hydron + H2O <-> ammonium + thymine  (cytosol)
   Genes: BG10082
   Rhea 30759

59. guanine phosphoribosyltransferase, EC 2.4.2.8
   guanine + 5-O-phosphonato-alpha-D-ribofuranosyl diphosphate(5-) <-> guanosine 5'-monophosphate(2-) + diphosphate(3-)  (cytosol)
   Genes: BG10131
   Rhea 25424

60. GMP reductase, EC 1.7.1.7
   guanosine 5'-monophosphate(2-) + 2 hydron + NADPH(4-) -> IMP(2-) + NADP(3-) + ammonium  (cytosol)
   Genes: BG12392
   Rhea 17185

61. 5'-nucleotidase (GMP), EC 3.1.3.5
   guanosine 5'-monophosphate(2-) + H2O -> guanosine + phosphate  (cytosol)
   Genes: BG12930
   Rhea 27714

62. orotate phosphoribosyltransferase, EC 2.4.2.10
   orotidine 5'-phosphate(3-) + diphosphate(3-) <-> orotate + 5-O-phosphonato-alpha-D-ribofuranosyl diphosphate(5-)  (cytosol)
   Genes: BG10720
   Rhea 10380

63. dihydoorotic acid dehydrogenase irreversible, EC 1.3.3.1
   (S)-dihydroorotate + dioxygen <-> hydrogen peroxide + orotate  (cytosol)
   Genes: BG10717 and BG10718

64. adenine phosphoribosyltransferase, EC 2.4.2.7
   adenine + 5-O-phosphonato-alpha-D-ribofuranosyl diphosphate(5-) -> adenosine 5'-monophosphate(2-) + diphosphate(3-)  (cytosol)
   Genes: BG12568
   Rhea 16609

65. glutamine phosphoribosyldiphosphate amidotransferase, EC 2.4.2.14
   L-glutamine + H2O + 5-O-phosphonato-alpha-D-ribofuranosyl diphosphate(5-) -> L-glutamate(1-) + diphosphate(3-) + 5-phospho-beta-D-ribosylaminium(1-)  (cytosol)
   Genes: BG10707
   Rhea 14905

66. phosphoribosylglycinamide synthase, EC 6.3.4.13
   ATP(4-) + glycine + 5-phospho-beta-D-ribosylaminium(1-) -> ADP(3-) + N(1)-(5-phospho-beta-D-ribosyl)glycinamide(1-) + hydron + phosphate  (cytosol)
   Genes: BG10711
   Rhea 17453

67. phosphoribosylglycinamide formyltransferase, EC 2.1.2.2
   (6R)-10-formyltetrahydrofolate(2-) + N(1)-(5-phospho-beta-D-ribosyl)glycinamide(1-) -> N(2)-formyl-N(1)-(5-phospho-beta-D-ribosyl)glycinamide(2-) + hydron + (6S)-5,6,7,8-tetrahydrofolate(2-)  (cytosol)
   Genes: BG10709
   Rhea 15053

68. phosphoribosylformylglycinamidine synthase, EC 6.3.5.3
   ATP(4-) + N(2)-formyl-N(1)-(5-phospho-beta-D-ribosyl)glycinamide(2-) + L-glutamine + H2O -> ADP(3-) + 2 Formamido N1 5 phospho D ribosyl acetamidine + L-glutamate(1-) + 2 hydron + phosphate  (cytosol)
   Genes: BG10705 and BG10706 and BG10704

69. phosphoribosylaminoimidazole synthetase, EC 6.3.3.1
   ATP(4-) + 2 Formamido N1 5 phospho D ribosyl acetamidine -> ADP(3-) + 5 amino 1 5 phospho D ribosyl imidazole + hydron + phosphate  (cytosol)
   Genes: BG10708

70. phosphoribosylaminoimidazole carboxylase ATP dependent
   5 amino 1 5 phospho D ribosyl imidazole + ATP(4-) + CO2 + H2O -> 5-amino-1-(5-phosphonato-D-ribosyl)imidazole-4-carboxylate + ADP(3-) + 2 hydron + phosphate  (cytosol)
   Genes: BG10700 and BG10701

71. dCMP deaminase, EC 3.5.4.12
   2'-deoxycytosine 5'-monophosphate(2-) + hydron + H2O -> dUMP(2-) + ammonium  (cytosol)
   Genes: BG10481
   Rhea 22924

72. 5'-nucleotidase (dUMP), EC 3.1.3.5
   dUMP(2-) + H2O -> 2'-deoxyuridine + phosphate  (cytosol)
   Genes: BG12930
   Rhea 29355

73. deoxyuridine kinase (ATP:Deoxyuridine), EC 2.7.1.145, 2.7.1.21
   ATP(4-) + 2'-deoxyuridine -> ADP(3-) + dUMP(2-) + hydron  (cytosol)
   Genes: BG10419
   Rhea 28206

74. thymidylate synthase, EC 2.1.1.45
   dUMP(2-) + (6R)-5,10-methylenetetrahydrofolate(2-) -> dihydrofolate(2-) + dTMP(2-)  (cytosol)
   Genes: BG11190 or BG10794
   Rhea 12104

75. 5'-nucleotidase (dTMP), EC 3.1.3.5
   dTMP(2-) + H2O -> phosphate + thymidine  (cytosol)
   Genes: BG12930
   Rhea 11080

76. thymidine kinase (ATP:thymidine), EC 2.7.1.21
   ATP(4-) + thymidine -> ADP(3-) + dTMP(2-) + hydron  (cytosol)
   Genes: BG10419
   Rhea 19129

77. CMP deaminase, EC 3.5.4.12
   cytidine 5'-monophosphate(2-) + hydron + H2O -> ammonium + uridine 5'-monophosphate(2-)  (cytosol)
   Genes: BG10481

78. 5'-nucleotidase (UMP), EC 3.1.3.5
   H2O + uridine 5'-monophosphate(2-) -> phosphate + uridine  (cytosol)
   Genes: BG12930
   Rhea 29359

79. uridine kinase (GTP:Uridine), EC 2.7.1.48
   GTP(4-) + uridine -> GDP(3-) + hydron + uridine 5'-monophosphate(2-)  (cytosol)
   Genes: BG12696
   Rhea 27650

80. deoxycytidine deaminase, EC 3.5.4.14
   2'-deoxycytidine + hydron + H2O -> 2'-deoxyuridine + ammonium  (cytosol)
   Genes: BG10477
   Rhea 13433

81. dihydroorotase, EC 3.5.2.3
   (S)-dihydroorotate + H2O <-> N-carbamoyl-L-aspartate(2-) + hydron  (cytosol)
   Genes: BG10714
   Rhea 24296

82. orotidine-5'-phosphate decarboxylase, EC 4.1.1.23
   hydron + orotidine 5'-phosphate(3-) -> CO2 + uridine 5'-monophosphate(2-)  (cytosol)
   Genes: BG10719
   Rhea 11596

83. UMP kinase, EC 2.7.4.14, 2.7.4.22, 2.7.4.4
   ATP(4-) + uridine 5'-monophosphate(2-) -> ADP(3-) + UDP(3-)  (cytosol)
   Genes: BG11004 or BG12675
   Rhea 24400

84. ribonucleoside diphosphate reductase UDP, EC 1.17.4.1
   Reduced thioredoxin + UDP(3-) -> dUDP(3-) + H2O + Oxidized thioredoxin  (cytosol)
   Genes: BG11404 and BG11405 and BG11426

85. purine nucleoside phosphorylase nebularine, EC 2.4.2.1
   hydron + Nebularine + phosphate <-> Purine + alpha-D-ribose 1-phosphate(2-)  (cytosol)
   Genes: BG11330 or BG12581

86. pyrimidine-nucleoside phosphorylase (cytosine), EC 2.4.2.2
   cytosine + alpha-D-ribose 1-phosphate(2-) <-> cytidine + phosphate  (cytosol)
   Genes: BG10985
   Rhea 52540

87. cytidine kinase (ATP), EC 2.7.1.213, 2.7.1.48
   ATP(4-) + cytidine -> ADP(3-) + cytidine 5'-monophosphate(2-) + hydron  (cytosol)
   Genes: BG12696
   Rhea 24674

88. 5'-nucleotidase (CMP), EC 3.1.3.5
   cytidine 5'-monophosphate(2-) + H2O -> cytidine + phosphate  (cytosol)
   Genes: BG12930
   Rhea 29367

89. cytidine kinase (GTP)
   cytidine + GTP(4-) -> cytidine 5'-monophosphate(2-) + GDP(3-) + hydron  (cytosol)
   Genes: BG12696
   Rhea 28162

90. purine nucleoside phosphorylase, EC 2.4.2.1
   phosphate + N-ribosylnicotinamide <-> hydron + nicotinamide + alpha-D-ribose 1-phosphate(2-)  (cytosol)
   Genes: BG11330 or BG12581

91. cytidine kinase ITP, EC 2.7.1.48
   cytidine + ITP(4-) -> cytidine 5'-monophosphate(2-) + hydron + IDP(3-)  (cytosol)
   Genes: BG12696

92. uridine kinase (ITP:Uridine), EC 2.7.1.48
   ITP(4-) + uridine -> hydron + IDP(3-) + uridine 5'-monophosphate(2-)  (cytosol)
   Genes: BG12696

93. uridylate kinase (dUMP), EC 2.7.4.13, 2.7.4.4, 2.7.4.9
   ATP(4-) + dUMP(2-) -> ADP(3-) + dUDP(3-)  (cytosol)
   Genes: BG11004 or BG12675
   Rhea 30655

94. GAR transformylase-T, EC 2.1.2, 2.1.2.-
   ATP(4-) + formate + N(1)-(5-phospho-beta-D-ribosyl)glycinamide(1-) -> ADP(3-) + N(2)-formyl-N(1)-(5-phospho-beta-D-ribosyl)glycinamide(2-) + hydron + phosphate  (cytosol)
   Genes: BG10924
   Rhea 24829

95. uracil phosphoribosyltransferase, EC 2.4.2.9
   5-O-phosphonato-alpha-D-ribofuranosyl diphosphate(5-) + uracil -> diphosphate(3-) + uridine 5'-monophosphate(2-)  (cytosol)
   Genes: BG10945
   Rhea 13017

96. xanthine phosphoribosyltransferase, EC 2.4.2.22
   5-O-phosphonato-alpha-D-ribofuranosyl diphosphate(5-) + 7H-xanthine -> diphosphate(3-) + 5'-xanthylate(2-)  (cytosol)
   Genes: BG11079

97. GMP synthase, EC 6.3.5.2
   ATP(4-) + L-glutamine + H2O + 5'-xanthylate(2-) -> adenosine 5'-monophosphate(2-) + L-glutamate(1-) + guanosine 5'-monophosphate(2-) + 2 hydron + diphosphate(3-)  (cytosol)
   Genes: BG10647
   Rhea 11680

98. 5'-nucleotidase (XMP), EC 3.1.3.5
   H2O + 5'-xanthylate(2-) -> phosphate + xanthosine  (cytosol)
   Genes: BG12930
   Rhea 28530

99. hypoxanthine dehydrogenase, EC 1.1.1.204
   H2O + hypoxanthine + NAD(1-) -> hydron + NADH(2-) + 7H-xanthine  (cytosol)
   Genes: BG13990 or BG13988 or BG13992 or BG13989 or BG13991

100. xanthine dehydrogenase, EC 1.1.1.204
   H2O + NAD(1-) + 7H-xanthine -> hydron + NADH(2-) + 7H-purine-2,6,8-triol  (cytosol)
   Genes: BG13991 or BG13988 or BG13990 or BG13992 or BG13989

101. uricase, EC 1.7.3.3
   2 H2O + dioxygen + 7H-purine-2,6,8-triol -> 1-(5-hydroxy-2-oxo-2,3-dihydroimidazol-4-yl)urea + CO2 + hydrogen peroxide  (cytosol)
   Genes: BG13986 or BG13987

102. allantoinase, EC 3.5.2.5
   1-(5-hydroxy-2-oxo-2,3-dihydroimidazol-4-yl)urea + H2O -> allantoate + hydron  (cytosol)
   Genes: BG13982

103. Allantoate amidinohydrolase, EC 3.5.3.4
   allantoate + H2O <-> (-)-ureidoglycolate + carbamimidic acid  (cytosol)
   Rhea 11016

104. NAD kinase dATP, EC 2.7.1.23
   dATP(4-) + NAD(1-) -> dADP(3-) + hydron + NADP(3-)  (cytosol)
   Genes: BG13143
   Rhea 75175

105. NAD kinase dCTP, EC 2.7.1.23
   dCTP(4-) + NAD(1-) -> dCDP(3-) + hydron + NADP(3-)  (cytosol)
   Genes: BG13143

106. dUTP diphosphatase, EC 3.6.1.23
   dUTP(4-) + H2O -> dUMP(2-) + hydron + diphosphate(3-)  (cytosol)
   Genes: BG13437 or BG13728
   Rhea 10248

107. NAD kinase dGTP, EC 2.7.1.23
   dGTP(4-) + NAD(1-) -> dGDP(3-) + hydron + NADP(3-)  (cytosol)
   Genes: BG13143

108. NAD kinase dTTP, EC 2.7.1.23
   dTTP(4-) + NAD(1-) -> dTDP(3-) + hydron + NADP(3-)  (cytosol)
   Genes: BG13143

109. CTP synthase (NH3), EC 6.3.4.2
   ATP(4-) + ammonium + UTP(4-) -> ADP(3-) + CTP(4-) + 2 hydron + phosphate  (cytosol)
   Genes: BG10410
   Rhea 16597

110. CTP synthase (glutamine), EC 6.3.4.2
   ATP(4-) + L-glutamine + H2O + UTP(4-) -> ADP(3-) + CTP(4-) + L-glutamate(1-) + 2 hydron + phosphate  (cytosol)
   Genes: BG10410
   Rhea 26426

111. GTP diphosphokinase, EC 2.7.6.5
   ATP(4-) + GTP(4-) -> adenosine 5'-monophosphate(2-) + guanosine 3'-diphosphate 5'-triphosphate(7-) + hydron  (cytosol)
   Genes: BG12665
   Rhea 22088

112. NAD kinase GTP, EC 2.7.1.23
   GTP(4-) + NAD(1-) -> GDP(3-) + hydron + NADP(3-)  (cytosol)
   Genes: BG13143
   Rhea 75171

113. ribonucleoside diphosphate reductase CDP, EC 1.17.4.1
   CDP(3-) + Reduced thioredoxin -> dCDP(3-) + H2O + Oxidized thioredoxin  (cytosol)
   Genes: BG11404 and BG11405 and BG11426

114. S-adenosylhomocysteine nucleosidase, EC 3.2.2.9
   S-adenosyl-L-homocysteine zwitterion + H2O -> adenine + S-(5-deoxy-D-ribos-5-yl)-L-homocysteine  (cytosol)
   Genes: BG13800
   Rhea 17805

115. aspartate carbamoyltransferase, EC 2.1.3.2
   L-aspartate(1-) + carbamoyl phosphate(2-) -> N-carbamoyl-L-aspartate(2-) + hydron + phosphate  (cytosol)
   Genes: BG10713
   Rhea 20013

116. deoxyinosine kinase
   ATP(4-) + 2'-deoxyinosine -> ADP(3-) + DIMP  (cytosol)
   Genes: BG10079

117. NAD kinase, EC 2.7.1.23
   ATP(4-) + NAD(1-) -> ADP(3-) + hydron + NADP(3-)  (cytosol)
   Genes: BG13143
   Rhea 18629

118. deoxycytidine kinase, EC 2.7.1.74
   ATP(4-) + 2'-deoxycytidine -> ADP(3-) + 2'-deoxycytosine 5'-monophosphate(2-) + hydron  (cytosol)
   Genes: BG10078
   Rhea 46040

119. 5'-nucleotidase (dCMP), EC 3.1.3.5
   2'-deoxycytosine 5'-monophosphate(2-) + H2O -> 2'-deoxycytidine + phosphate  (cytosol)
   Genes: BG12930
   Rhea 29363

120. deoxyadenosine kinase, EC 2.7.1.76
   ATP(4-) + 2'-deoxyadenosine -> ADP(3-) + 2'-deoxyadenosine 5'-monophosphate(2-) + hydron  (cytosol)
   Genes: BG10078
   Rhea 23452

121. 5'-nucleotidase (dAMP), EC 3.1.3.5
   2'-deoxyadenosine 5'-monophosphate(2-) + H2O -> 2'-deoxyadenosine + phosphate  (cytosol)
   Genes: BG12930
   Rhea 29371

122. deoxyguanosine kinase, EC 2.7.1.113
   ATP(4-) + 2'-deoxyguanosine -> ADP(3-) + 2'-deoxyguanosine 5'-monophosphate(2-) + hydron  (cytosol)
   Genes: BG10079
   Rhea 19201

123. 5'-nucleotidase (dGMP), EC 3.1.3.5
   2'-deoxyguanosine 5'-monophosphate(2-) + H2O -> 2'-deoxyguanosine + phosphate  (cytosol)
   Genes: BG12930
   Rhea 29379

Genes: BG12930, BG10078, BG11044, BG10446, BG12568, BG10702, BG10002, BG13800, BG10710, BG10700, BG10701, BG13982, BG10713, BG10410, BG10477, BG12696, BG11004, BG10481, BG13386, BG10079, BG10717, BG10718, BG10714, BG10983, BG10092, BG10419, BG10985, BG13437, BG13728, BG10709, BG10924, BG10707, BG12392, BG10647, BG12665, BG13240, BG10131, BG10073, BG10082, BG13143, BG10282, BG10719, BG10720, BG11331, BG10711, BG10708, BG10703, BG10705, BG10706, BG10704, BG10114, BG11330, BG12581, BG11404, BG11405, BG11426, BG11190, BG10794, BG10945, BG13986, BG13987, BG12675, BG13990, BG13988, BG13992, BG13989, BG13991, BG11079